One subsystem of AGORA2 Streptococcus pneumoniae GA49138, a genome-scale metabolic model of Streptococcus pneumoniae GA49138, version 2.01: 11 reactions and 12 genes.

1. 3-deoxy-D-arabino-heptulosonate 7-phosphate synthetase, EC 4.1.2.15
   D-Erythrose 4-phosphate + H2O + Phosphoenolpyruvate → 2-Dehydro-3-deoxy-D-arabino-heptonate 7-phosphate + phosphate  (cytosol)
   Genes: (SPAR110_RS10970 or SPAR110_RS10965) and unknown genes

2. 3-dehydroquinate synthase, EC 4.2.3.4
   2-Dehydro-3-deoxy-D-arabino-heptonate 7-phosphate → 3-Dehydroquinate + phosphate  (cytosol)
   Genes: SPAR110_RS09415

3. 3-dehydroquinate dehydratase, irreversible, EC 4.2.1.10
   3-Dehydroquinate → 3-Dehydroshikimate + H2O  (cytosol)
   Genes: SPAR110_RS09425

4. shikimate dehydrogenase, EC 1.1.1.25
   3-Dehydroshikimate + H+ + NADPH ⇌ NADP+ + Shikimate  (cytosol)
   Genes: SPAR110_RS09420

5. shikimate kinase, EC 2.7.1.71
   ATP + Shikimate → ADP + H+ + Shikimate 5-phosphate  (cytosol)
   Genes: 760851.3.1286_1.peg

6. 3-phosphoshikimate 1-carboxyvinyltransferase, EC 2.5.1.19
   Phosphoenolpyruvate + Shikimate 5-phosphate ⇌ 5-O-(1-Carboxyvinyl)-3-phosphoshikimate + phosphate  (cytosol)
   Genes: 760851.3.1287.peg

7. chorismate synthase, EC 4.2.3.5
   5-O-(1-Carboxyvinyl)-3-phosphoshikimate → chorismate + phosphate  (cytosol)
   Genes: 760851.3.1290.peg

8. chorismate mutase, EC 5.4.99.5
   chorismate → Prephenate  (cytosol)
   Genes: 760851.3.1229_10.peg

9. L-arogenate:2-oxoglutarate aminotransferase, EC 2.6.1.57
   L-Arogenate + Oxaloacetate ⇌ L-aspartate + Prephenate  (cytosol)
   Genes: 760851.3.1459_21.peg or 760851.3.21_18.peg

10. prephenate dehydratase, EC 4.2.1.51
   H+ + Prephenate → CO2 + H2O + keto-phenylpyruvate  (cytosol)
   Genes: 760851.3.1285_13.peg

11. Phenylalanine Transaminase, EC 2.6.1.1, 2.6.1.42, 2.6.1.5, 2.6.1.57, 2.6.1.58, 2.6.1.9
   2-Oxoglutarate + L-phenylalanine ⇌ L-glutamate + keto-phenylpyruvate  (cytosol)
   Genes: 760851.3.1459_21.peg or 760851.3.21_18.peg

Genes: 760851.3.1229_10.peg, 760851.3.1290.peg, SPAR110_RS10970, SPAR110_RS10965, SPAR110_RS09415, SPAR110_RS09425, 760851.3.1459_21.peg, 760851.3.21_18.peg, 760851.3.1285_13.peg, 760851.3.1287.peg, SPAR110_RS09420, 760851.3.1286_1.peg

Subsystem: Phenylalanine metabolism